Lactobacillus coryniformis subsp. coryniformis KCTC 3167 (Tjmoutinho/Lactobacillus): Valine, leucine and isoleucine degradation
Organism: Loigolactobacillus coryniformis subsp. coryniformis KCTC 3167 = DSM 20001
4 reactions and 2 genes.
The model file names no subsystems; reactions are grouped by the subsystem or pathway that their identifiers have in BiGG, VMH, KEGG or MetaCyc, so a group may be only a fragment of its pathway.

1. L-Isoleucine:2-oxoglutarate aminotransferase, EC 2.6.1.42
   2-Oxoglutarate + L-Isoleucine <=> L-Glutamate + 3MOP  (cytosol)
   Genes: 913848_._3_._peg_._1090

2. L-Valine:2-oxoglutarate aminotransferase, EC 2.6.1.42, 2.6.1.6
   2-Oxoglutarate + L-Valine <=> L-Glutamate + 3-Methyl-2-oxobutanoate  (cytosol)
   Genes: 913848_._3_._peg_._1090

3. L-Leucine:2-oxoglutarate aminotransferase, EC 2.6.1.42, 2.6.1.6, 2.6.1.67
   2-Oxoglutarate + L-Leucine <=> L-Glutamate + 4MOP  (cytosol)
   Genes: 913848_._3_._peg_._1090

4. (2S)-alpha-Leucine 2,3-aminomutase, EC 5.4.3.7
   L-Leucine <=> L-beta-Leucine  (cytosol)
   Genes: 913848_._3_._peg_._1543

Genes: 913848_._3_._peg_._1090, 913848_._3_._peg_._1543